Metabolic pathways - Spirosoma endbachense (part 6 of 9)
KEGG pathway senf01100
Organism: Spirosoma endbachense (Prokaryotes > Bacteria > Bacteroidota > Spirosoma)
Projected from a reference pathway through KEGG orthologs, so not all of it need apply to this organism.

Further reactions
  (S)-2-Hydroxyglutarate <=> 2-Oxoglutarate. (S)-2-Hydroxyglutarate + Quinone <=> 2-Oxoglutarate + Hydroquinone (R12217, EC 1.1.5.13). Catalysed by (S)-2-hydroxyglutarate dehydrogenase: lhgO (GJR95_27740).
  Glutaryl-CoA <=> Crotonoyl-CoA. Glutaryl-CoA + Electron-transferring flavoprotein <=> Crotonoyl-CoA + Reduced electron-transferring flavoprotein + CO2 (R02488, EC 1.3.8.6). Catalysed by glutaryl-CoA dehydrogenase: GJR95_06515.
  L-Lysine <=> D-Lysine (R00460, EC 5.1.1.10). Catalysed by amino-acid racemase: GJR95_36685.
  L-2-Aminoadipate 6-semialdehyde <=> L-2-Aminoadipate (R13037). Catalysed by L-aminoadipate-semialdehyde dehydrogenase: GJR95_19995.
  Hydroxypyruvate <=> D-Glycerate. D-Glycerate + NAD+ <=> Hydroxypyruvate + NADH + H+ (R01388, EC 1.1.1.29). Catalysed by glycerate dehydrogenase: GJR95_32760.
  D-Glycerate <=> 2-Phospho-D-glycerate. D-Glycerate + ATP <=> 2-Phospho-D-glycerate + ADP (R08572, EC 2.7.1.165). Catalysed by glycerate 2-kinase: GJR95_32740.
  2-Phosphoglycolate <=> Glycolate. 2-Phosphoglycolate + H2O <=> Glycolate + Orthophosphate (R01334, EC 3.1.3.18). Catalysed by phosphoglycolate phosphatase: GJR95_18915.
  2-Polyprenyl-6-hydroxyphenol <=> 2-Polyprenyl-6-methoxyphenol. 2-Polyprenyl-6-hydroxyphenol + S-Adenosyl-L-methionine <=> 2-Polyprenyl-6-methoxyphenol + S-Adenosyl-L-homocysteine (R08769, EC 2.1.1.222). Catalysed by 2-polyprenyl-6-hydroxyphenyl methylase / 3-demethylubiquinone-9 3-methyltransferase: ubiG (GJR95_27570).
  2-Methoxy-6-all-trans-polyprenyl-1,4-benzoquinol <=> 5-Methoxy-2-methyl-3-(all-trans-polyprenyl)benzene-1,4-diol. S-Adenosyl-L-methionine + 2-Methoxy-6-all-trans-polyprenyl-1,4-benzoquinol <=> S-Adenosyl-L-homocysteine + 5-Methoxy-2-methyl-3-(all-trans-polyprenyl)benzene-1,4-diol (R09737, EC 2.1.1.201). Catalysed by demethylmenaquinone methyltransferase / 2-methoxy-6-polyprenyl-1,4-benzoquinol methylase: ubiE.
  3-Demethylubiquinol <=> Ubiquinol. S-Adenosyl-L-methionine + 3-Demethylubiquinol <=> S-Adenosyl-L-homocysteine + Ubiquinol (R12657, EC 2.1.1.64). Catalysed by 2-polyprenyl-6-hydroxyphenyl methylase / 3-demethylubiquinone-9 3-methyltransferase: ubiG.
  Xylitol <=> D-Xylulose. Xylitol + NAD+ <=> D-Xylulose + NADH + H+ (R01896, EC 1.1.1.14). Catalysed by L-iditol 2-dehydrogenase: GJR95_05970, GJR95_28845.
  D-Xylulose <=> D-Xylulose 5-phosphate. ATP + D-Xylulose <=> ADP + D-Xylulose 5-phosphate (R01639, EC 2.7.1.17). Catalysed by xylulokinase: GJR95_39900.
  (GlcA)2 (GlcN)1 (GlcNAc)1 (S)3 <=> (GlcA)2 (GlcN)1 (GlcNAc)1 (S)2. G13036 + H2O <=> G13037 + Sulfate (R07814, EC 3.10.1.1). Catalysed by N-sulfoglucosamine sulfohydrolase: GJR95_22685.
  (GlcA)2 (GlcNAc)1 (S)1 <=> (GlcA)1 (GlcNAc)1 (S)1. G13040 + H2O <=> G09660 + D-Glucuronate (R07818, EC 3.2.1.31). Catalysed by beta-glucuronidase: GJR95_09340, uidA.
  (GlcA)1 (GlcNAc)1 (S)1 <=> (GlcA)1 (GlcNAc)1. G09660 + H2O <=> G02632 + Sulfate (R07819, EC 3.1.6.14). Catalysed by N-acetylglucosamine-6-sulfatase: GJR95_08095.
  Phenylacetyl-CoA <=> 2-(1,2-Epoxy-1,2-dihydrophenyl)acetyl-CoA. Phenylacetyl-CoA + Oxygen + NADPH + H+ <=> 2-(1,2-Epoxy-1,2-dihydrophenyl)acetyl-CoA + H2O + NADP+ (R09838, EC 1.14.13.149). Catalysed by ring-1,2-phenylacetyl-CoA epoxidase subunit PaaE: GJR95_11025, GJR95_25385.
  2-(1,2-Epoxy-1,2-dihydrophenyl)acetyl-CoA <=> 2-Oxepin-2(3H)-ylideneacetyl-CoA (R09837, EC 5.3.3.18). Catalysed by 2-(1,2-epoxy-1,2-dihydrophenyl)acetyl-CoA isomerase: GJR95_31660.
  3-Oxo-5,6-dehydrosuberyl-CoA <=> 5-Carboxy-2-pentenoyl-CoA. 3-Oxo-5,6-dehydrosuberyl-CoA + CoA <=> 5-Carboxy-2-pentenoyl-CoA + Acetyl-CoA (R09839, EC 2.3.1.223). Catalysed by 2-(1,2-epoxy-1,2-dihydrophenyl)acetyl-CoA isomerase: GJR95_31660.
  5-Carboxy-2-pentenoyl-CoA <=> (3S)-3-Hydroxyadipyl-CoA. 5-Carboxy-2-pentenoyl-CoA + H2O <=> (3S)-3-Hydroxyadipyl-CoA (R06942, EC 4.2.1.17). Catalysed by 3-hydroxyacyl-CoA dehydrogenase / enoyl-CoA hydratase / 3-hydroxybutyryl-CoA epimerase: GJR95_04205.
  (3S)-3-Hydroxyadipyl-CoA <=> 3-Oxoadipyl-CoA. (3S)-3-Hydroxyadipyl-CoA + NAD+ <=> 3-Oxoadipyl-CoA + NADH + H+ (R06941, EC 1.1.1.157, 1.1.1.35). Catalysed by 3-hydroxybutyryl-CoA dehydrogenase: GJR95_25720; 3-hydroxyacyl-CoA dehydrogenase / enoyl-CoA hydratase / 3-hydroxybutyryl-CoA epimerase: GJR95_04205.
  3-Oxoadipyl-CoA <=> Succinyl-CoA. Succinyl-CoA + Acetyl-CoA <=> CoA + 3-Oxoadipyl-CoA (R00829, EC 2.3.1.16). Catalysed by acetyl-CoA acyltransferase: GJR95_27105.
  Oxaloacetate <=> L-Aspartate. L-Aspartate + 2-Oxoglutarate <=> Oxaloacetate + L-Glutamate (R00355, EC 2.6.1.1). Catalysed by aspartate aminotransferase: GJR95_38385.
  Pyruvate <=> L-Alanine. L-Alanine + 2-Oxoglutarate <=> Pyruvate + L-Glutamate (R00258, EC 2.6.1.2). Catalysed by alanine-synthesizing transaminase: GJR95_06955.
  Coenzyme M 7-mercaptoheptanoylthreonine-phosphate heterodisulfide <=> Coenzyme B + Coenzyme M. Coenzyme M 7-mercaptoheptanoylthreonine-phosphate heterodisulfide + Dihydromethanophenazine <=> Coenzyme B + Coenzyme M + Methanophenazine (R04540, EC 1.8.98.1). Catalysed by heterodisulfide reductase subunit D: GJR95_29985.
  Anthraniloyl-CoA <=> 2-Methylquinolin-4-ol. Anthraniloyl-CoA + 2 Malonyl-CoA <=> 2-Methylquinolin-4-ol + 3 CO2 + 3 CoA (R12049, EC 2.3.1.-). Catalysed by acyl carrier protein: GJR95_00280, GJR95_14850, GJR95_25400, acpP (GJR95_29555).
  Indoleglycerol phosphate <=> Indole. Indoleglycerol phosphate <=> Indole + D-Glyceraldehyde 3-phosphate (R02340, EC 4.2.1.20). Catalysed by tryptophan synthase alpha chain: GJR95_10620; tryptophan synthase beta chain: trpB; tryptophan synthase beta chain: GJR95_31610.
  Acetate <=> Acetyl-CoA. ATP + Acetate + CoA <=> AMP + Diphosphate + Acetyl-CoA (R00235, EC 6.2.1.1). Catalysed by acetyl-CoA synthetase: acs (GJR95_08700).
  5,10-Methylenetetrahydrofolate <=> 5-Methyltetrahydrofolate. 5-Methyltetrahydrofolate + NAD+ <=> 5,10-Methylenetetrahydrofolate + NADH + H+ (R07168, EC 1.5.1.54). Catalysed by methylenetetrahydrofolate reductase (NADH): metF (GJR95_08190).
  2-Oxo-3-hydroxy-4-phosphobutanoate <=> O-Phospho-4-hydroxy-L-threonine. O-Phospho-4-hydroxy-L-threonine + 2-Oxoglutarate <=> 2-Oxo-3-hydroxy-4-phosphobutanoate + L-Glutamate (R05085, EC 2.6.1.52). Catalysed by phosphoserine aminotransferase: GJR95_12115, GJR95_40815.
  3-Amino-2-oxopropyl phosphate <=> Pyridoxine phosphate. 3-Amino-2-oxopropyl phosphate + 1-Deoxy-D-xylulose 5-phosphate <=> Pyridoxine phosphate + Orthophosphate + 2 H2O (R05838, EC 2.6.99.2). Catalysed by pyridoxine 5-phosphate synthase: GJR95_26745.
  Pyridoxine phosphate <=> Pyridoxal phosphate. Pyridoxine phosphate + Oxygen <=> Hydrogen peroxide + Pyridoxal phosphate (R00278, EC 1.4.3.5). Catalysed by pyridoxamine 5'-phosphate oxidase: GJR95_07045, pdxH (GJR95_08685).
  D-Glyceraldehyde 3-phosphate <=> 3-Phospho-D-glycerate. D-Glyceraldehyde 3-phosphate + NADP+ + H2O <=> 3-Phospho-D-glycerate + NADPH + H+ (R01058, EC 1.2.1.9). Catalysed by glyceraldehyde-3-phosphate dehydrogenase (NADP+): GJR95_16475.
  Thiamin monophosphate <=> Thiamine. Thiamin monophosphate + H2O <=> Thiamine + Orthophosphate (R02135, EC 3.1.3.1, 3.1.3.100). Catalysed by alkaline phosphatase: GJR95_16570; ribosome biogenesis GTPase / thiamine phosphate phosphatase: rsgA (GJR95_04680).
  Thiamine <=> Thiamin diphosphate. ATP + Thiamine <=> AMP + Thiamin diphosphate (R00619, EC 2.7.6.2). Catalysed by thiamine pyrophosphokinase: GJR95_33350.
  L-Tryptophan <=> Tryptamine. L-Tryptophan <=> Tryptamine + CO2 (R00685, EC 4.1.1.105, 4.1.1.28). Catalysed by aromatic-L-amino-acid/L-tryptophan decarboxylase: GJR95_08060.
  UDP-N-acetyl-alpha-D-glucosamine <=> UDP-2-acetamido-2,6-dideoxy-beta-L-arabino-hexos-4-ulose. UDP-N-acetyl-alpha-D-glucosamine <=> UDP-2-acetamido-2,6-dideoxy-beta-L-arabino-hexos-4-ulose + H2O (R09697, EC 4.2.1.115). Catalysed by UDP-N-acetylglucosamine 4,6-dehydratase: pseB (GJR95_15140).
  2-trans,6-trans-Farnesal <=> Farnesoic acid. 2-trans,6-trans-Farnesal + NAD+ + H2O <=> Farnesoic acid + NADH + H+ (R08146, EC 1.2.1.3). Catalysed by aldehyde dehydrogenase (NAD+): GJR95_06730, GJR95_12265.
  (S)-Malate <=> Glyoxylate. (S)-Malate + CoA <=> Acetyl-CoA + H2O + Glyoxylate (R00472, EC 2.3.3.9). Catalysed by malate synthase: GJR95_18315, GJR95_36180.
  L-Threonine <=> 2-Oxobutanoate. L-Threonine <=> 2-Oxobutanoate + Ammonia (R00996, EC 4.3.1.19). Catalysed by threonine dehydratase: ilvA.
  S-Adenosyl-L-homocysteine <=> S-Ribosyl-L-homocysteine. S-Adenosyl-L-homocysteine + H2O <=> S-Ribosyl-L-homocysteine + Adenine (R00194, EC 3.2.2.9). Catalysed by adenosylhomocysteine nucleosidase: GJR95_20980.
  L-Cystathionine <=> L-Cysteine. L-Cystathionine + H2O <=> L-Cysteine + Ammonia + 2-Oxobutanoate (R01001, EC 4.4.1.1). Catalysed by cystathionine gamma-lyase: GJR95_30480.
  7,8-Dihydroneopterin 3'-triphosphate <=> 6-Pyruvoyltetrahydropterin. 7,8-Dihydroneopterin 3'-triphosphate <=> 6-Pyruvoyltetrahydropterin + Triphosphate (R04286, EC 4.2.3.12). Catalysed by 6-pyruvoyltetrahydropterin/6-carboxytetrahydropterin synthase: GJR95_07155, GJR95_19590.
  N-Acetyl-D-mannosamine 6-phosphate <=> N-Acetylneuraminate 9-phosphate. N-Acetylneuraminate 9-phosphate + Orthophosphate <=> N-Acetyl-D-mannosamine 6-phosphate + Phosphoenolpyruvate + H2O (R04435, EC 2.5.1.56). Catalysed by N-acetylneuraminate synthase: GJR95_02495.
  L-Tyrosine <=> Tyramine. L-Tyrosine <=> Tyramine + CO2 (R00736, EC 4.1.1.28). Catalysed by aromatic-L-amino-acid/L-tryptophan decarboxylase: GJR95_08060.
  Ammonia <=> L-Glutamine. ATP + L-Glutamate + Ammonia <=> ADP + Orthophosphate + L-Glutamine (R00253, EC 6.3.1.2). Catalysed by glutamine synthetase: GJR95_19715, GJR95_30945, GJR95_30970.
  Pseudaminic acid <=> CMP-pseudaminic acid. Pseudaminic acid + CTP <=> CMP-pseudaminic acid + Diphosphate (R09843, EC 2.7.7.81). Catalysed by pseudaminic acid cytidylyltransferase: pseF (GJR95_15130).
  Propanoyl-CoA <=> Propenoyl-CoA. Electron-transferring flavoprotein + Propanoyl-CoA <=> Reduced electron-transferring flavoprotein + Propenoyl-CoA (R04432, EC 1.3.8.1). Catalysed by butyryl-CoA dehydrogenase: GJR95_21250.
  3-Oxopropanoate <=> Acetyl-CoA. 3-Oxopropanoate + CoA + NAD+ <=> Acetyl-CoA + CO2 + NADH + H+ (R00705, EC 1.2.1.18, 1.2.1.27). Catalysed by malonate-semialdehyde dehydrogenase (acetylating) / methylmalonate-semialdehyde dehydrogenase: mmsA (GJR95_03870).
  3-Oxopropanoate <=> Acetyl-CoA. 3-Oxopropanoate + CoA + NADP+ <=> Acetyl-CoA + CO2 + NADPH + H+ (R00706, EC 1.2.1.18). Catalysed by malonate-semialdehyde dehydrogenase (acetylating) / methylmalonate-semialdehyde dehydrogenase: mmsA.
  Dihydroceramide <=> N-Acylsphingosine. Dihydroceramide + 2 Ferrocytochrome b5 + Oxygen + 2 H+ <=> N-Acylsphingosine + 2 Ferricytochrome b5 + 2 H2O (R06519, EC 1.14.19.17). Catalysed by sphingolipid 4-desaturase/C4-monooxygenase: GJR95_38380.
  L-Ribulose 5-phosphate <=> D-Xylulose 5-phosphate (R05850, EC 5.1.3.4). Catalysed by L-ribulose-5-phosphate 4-epimerase: araD (GJR95_41305).
  4'-Dephosphorylated 1-PEtN-KDO-lipid A <=> H. pylori KDO-lipid A. 4'-Dephosphorylated 1-PEtN-KDO-lipid A + H2O <=> H. pylori KDO-lipid A + (R)-3-(Tetradecanoyloxy)hexadecanoic acid (R12204, EC 3.1.1.-). Catalysed by lipid A 3-O-deacylase: GJR95_05945, GJR95_07090.
  UDP-glucose <=> Amylose. UDP-glucose + Amylose <=> UDP + Amylose (R00292, EC 2.4.1.11). Catalysed by glycogen synthase: GJR95_27845.
  3-Aminopropanal <=> beta-Alanine. 3-Aminopropanal + NAD+ + H2O <=> beta-Alanine + NADH + H+ (R00904, EC 1.2.1.3). Catalysed by aldehyde dehydrogenase (NAD+): GJR95_06730, GJR95_12265.
  8-Amino-7-(carboxyamino)nonanoate <=> Dethiobiotin. 8-Amino-7-(carboxyamino)nonanoate + ATP <=> Dethiobiotin + ADP + Orthophosphate (R12934, EC 6.3.3.3). Catalysed by dethiobiotin synthetase: bioD.
  CDP-3,6-dideoxy-D-glucose <=> CDP-3,6-dideoxy-D-mannose (R04266, EC 5.1.3.10). Catalysed by CDP-paratose 2-epimerase: GJR95_00730, GJR95_11000.
  L-Glutamate + L-Cysteine <=> gamma-L-Glutamyl-L-cysteine. ATP + L-Glutamate + L-Cysteine <=> ADP + Orthophosphate + gamma-L-Glutamyl-L-cysteine (R00894, EC 6.3.2.2). Catalysed by glutamate---cysteine ligase / carboxylate-amine ligase: GJR95_02390.
  L-Histidine <=> Hercynine. L-Histidine + 3 S-Adenosyl-L-methionine + H+ <=> Hercynine + 3 S-Adenosyl-L-homocysteine (R01169, EC 2.1.1.44). Catalysed by L-histidine Nalpha-methyltransferase: egtD (GJR95_29730).
  Decaprenol phosphate + UDP-N-acetyl-D-glucosamine <=> GlcNAc-pyrophosphoryldecaprenol. UDP-N-acetyl-D-glucosamine + Decaprenol phosphate <=> UMP + GlcNAc-pyrophosphoryldecaprenol (R12075, EC 2.7.8.35). Catalysed by UDP-GlcNAc:undecaprenyl-phosphate/decaprenyl-phosphate GlcNAc-1-phosphate transferase: GJR95_34510.
  1D-myo-Inositol 3-phosphate <=> myo-Inositol. 1D-myo-Inositol 3-phosphate + H2O <=> myo-Inositol + Orthophosphate (R01187, EC 3.1.3.25). Catalysed by myo-inositol-1(or 4)-monophosphatase: GJR95_17740.
  D-Ribulose 5-phosphate + Formaldehyde <=> D-arabino-Hex-3-ulose 6-phosphate (R05338, EC 4.1.2.43). Catalysed by 3-hexulose-6-phosphate synthase: GJR95_28840.
  5-Hydroxy-L-tryptophan <=> Serotonin. 5-Hydroxy-L-tryptophan <=> Serotonin + CO2 (R02701, EC 4.1.1.28). Catalysed by aromatic-L-amino-acid/L-tryptophan decarboxylase: GJR95_08060.
  3,4-Dihydroxy-L-phenylalanine <=> Dopamine. 3,4-Dihydroxy-L-phenylalanine <=> Dopamine + CO2 (R02080, EC 4.1.1.28). Catalysed by aromatic-L-amino-acid/L-tryptophan decarboxylase: GJR95_08060.
  (S)-Malate <=> Pyruvate + CO2. (S)-Malate + NADP+ <=> Pyruvate + CO2 + NADPH + H+ (R00216, EC 1.1.1.40). Catalysed by malate dehydrogenase (oxaloacetate-decarboxylating)(NADP+): GJR95_08230.
  2-Oxo-2,3-dihydrofuran-5-acetate <=> 3-Oxoadipate. 2-Oxo-2,3-dihydrofuran-5-acetate + H2O <=> 3-Oxoadipate (R02991, EC 3.1.1.24). Catalysed by 3-oxoadipate enol-lactonase / 4-carboxymuconolactone decarboxylase: pcaD (GJR95_37915).
  1-Acyl-sn-glycerol 3-phosphate <=> Phosphatidate. Phosphatidate + CoA <=> 1-Acyl-sn-glycerol 3-phosphate + Acyl-CoA (R02241, EC 2.3.1.51). Catalysed by 1-acyl-sn-glycerol-3-phosphate acyltransferase: GJR95_05125, GJR95_30345.
  UDP-N-acetyl-D-galactosamine <=> UDP-N-acetyl-D-galactosaminuronic acid. UDP-N-acetyl-D-galactosamine + 2 NAD+ + H2O <=> UDP-N-acetyl-D-galactosaminuronic acid + 2 NADH + 2 H+ (R06894, EC 1.1.1.-). Catalysed by UDP-N-acetyl-D-glucosamine/UDP-N-acetyl-D-galactosamine dehydrogenase: GJR95_09795, GJR95_33940.
  3-(Methylthio)acryloyl-CoA <=> Methanethiol + Acetaldehyde. 3-(Methylthio)acryloyl-CoA + 2 H2O <=> Acetaldehyde + Methanethiol + CoA + CO2 (R10936, EC 4.2.1.155). Catalysed by (methylthio)acryloyl-CoA hydratase: GJR95_37955.
  Canthaxanthin <=> Phoenicoxanthin. Canthaxanthin + 2 Reduced ferredoxin + H+ + Oxygen <=> Phoenicoxanthin + 2 Oxidized ferredoxin + H2O (R07568, EC 1.14.15.24). Catalysed by beta-carotene 3-hydroxylase: GJR95_27815.
  Phoenicoxanthin <=> Astaxanthin. Phoenicoxanthin + 2 Reduced ferredoxin + H+ + Oxygen <=> Astaxanthin + 2 Oxidized ferredoxin + H2O (R07572, EC 1.14.15.24). Catalysed by beta-carotene 3-hydroxylase: GJR95_27815.
  1,6-Anhydro-N-acetyl-beta-muramate <=> N-Acetylmuramic acid 6-phosphate. ATP + 1,6-Anhydro-N-acetyl-beta-muramate + H2O <=> ADP + N-Acetylmuramic acid 6-phosphate (R12755, EC 2.7.1.170). Catalysed by anhydro-N-acetylmuramic acid kinase: GJR95_27120.
  Prephenate <=> 3-(4-Hydroxyphenyl)pyruvate. Prephenate + NAD+ <=> 3-(4-Hydroxyphenyl)pyruvate + CO2 + NADH + H+ (R01728, EC 1.3.1.12). Catalysed by prephenate dehydrogenase: GJR95_05060.
  Succinate semialdehyde <=> Succinate. Succinate semialdehyde + NAD+ + H2O <=> Succinate + NADH + H+ (R00713, EC 1.2.1.16). Catalysed by succinate-semialdehyde dehydrogenase / glutarate-semialdehyde dehydrogenase: GJR95_18325, GJR95_29580.
  Succinate semialdehyde <=> Succinate. Succinate semialdehyde + NADP+ + H2O <=> Succinate + NADPH + H+ (R00714, EC 1.2.1.16, 1.2.1.79). Catalysed by succinate-semialdehyde dehydrogenase / glutarate-semialdehyde dehydrogenase: GJR95_18325, GJR95_29580.
  1-Acylglycerol <=> Glycerol. 1-Acylglycerol + H2O <=> Glycerol + Fatty acid (R01351, EC 3.1.1.23). Catalysed by acylglycerol lipase: GJR95_16360.
  Pectin <=> Pectate. Pectin + n H2O <=> n Methanol + Pectate (R02362, EC 3.1.1.11). Catalysed by pectinesterase: GJR95_34895, GJR95_35645.
  L-Ornithine <=> D-Ornithine (R00672, EC 5.1.1.10). Catalysed by amino-acid racemase: GJR95_36685.
  L-Arogenate <=> L-Phenylalanine. L-Arogenate <=> L-Phenylalanine + H2O + CO2 (R00691, EC 4.2.1.51). Catalysed by chorismate mutase / prephenate dehydratase: pheA.
  N-Acetyl-D-mannosamine <=> N-Acetylneuraminate. N-Acetylneuraminate + Orthophosphate <=> N-Acetyl-D-mannosamine + Phosphoenolpyruvate + H2O (R01804, EC 2.5.1.56). Catalysed by N-acetylneuraminate synthase: GJR95_02495.
  L-Glutamate 5-semialdehyde <=> L-Glutamate. L-Glutamate 5-semialdehyde + NADP+ + H2O <=> L-Glutamate + NADPH + H+ (R13148, EC 1.2.1.88). Catalysed by 1-pyrroline-5-carboxylate dehydrogenase: pruA (GJR95_10835).
  myo-Inositol <=> D-Glucuronate. myo-Inositol + Oxygen <=> D-Glucuronate + H2O (R01184, EC 1.13.99.1). Catalysed by inositol oxygenase: GJR95_27705.
  Starch <=> D-Glucose 1-phosphate. Starch + Orthophosphate <=> Amylose + D-Glucose 1-phosphate (R02111, EC 2.4.1.1). Catalysed by 4-alpha-glucanotransferase: malQ (GJR95_27935).
  D-Glucose 1-phosphate <=> D-Glucose 6-phosphate (R08639, EC 5.4.2.2). Catalysed by phosphoglucomutase: GJR95_19765.
  Thiosulfate <=> Tetrathionate. 2 Thiosulfate + 2 Ferricytochrome c <=> Tetrathionate + 2 Ferrocytochrome c (R00029, EC 1.8.2.2). Catalysed by thiosulfate dehydrogenase: GJR95_04045.
  UDP-N-acetyl-alpha-D-glucosamine <=> UDP-N-acetyl-D-mannosamine (R00420, EC 5.1.3.14). Catalysed by UDP-N-acetylglucosamine 2-epimerase (non-hydrolysing): GJR95_09665, GJR95_33905.
  Hexadecanoic acid <=> Palmitoyl-CoA. ATP + Hexadecanoic acid + CoA <=> AMP + Palmitoyl-CoA + Diphosphate (R01280, EC 6.2.1.3). Catalysed by long-chain-fatty-acid---CoA ligase: GJR95_03630, GJR95_14870, GJR95_25910.
  Ubiquinone + NADH + H+ => Ubiquinol + NAD+. Ubiquinone + NADH + H+ + 4 H+ <=> Ubiquinol + NAD+ + 4 H+ (R11945, EC 7.1.1.2). Catalysed by NADH-quinone oxidoreductase subunit A: GJR95_27050, GJR95_29460; NADH-quinone oxidoreductase subunit B: GJR95_27055, GJR95_29450; NADH-quinone oxidoreductase subunit C: GJR95_22450, GJR95_27060; NADH-quinone oxidoreductase subunit D: GJR95_27065, GJR95_27385; NADH-quinone oxidoreductase subunit E: nuoE (GJR95_27070); NADH-quinone oxidoreductase subunit F: nuoF (GJR95_27075); NADH-quinone oxidoreductase subunit G: GJR95_27080; NADH-quinone oxidoreductase subunit H: GJR95_24240, nuoH (GJR95_27085); NADH-quinone oxidoreductase subunit I: GJR95_27090; NADH-quinone oxidoreductase subunit J: GJR95_27095, GJR95_38025; NADH-quinone oxidoreductase subunit K: nuoK (GJR95_25335); NADH-quinone oxidoreductase subunit L: nuoL (GJR95_25330), GJR95_39705; NADH-quinone oxidoreductase subunit M: GJR95_25325, GJR95_39700; NADH-quinone oxidoreductase subunit N: GJR95_14250, nuoN (GJR95_25320); NAD(P)H-quinone oxidoreductase subunit 4L: nuoK (GJR95_39720).
  D-Ribose 5-phosphate <=> 5-Phospho-alpha-D-ribose 1-diphosphate. ATP + D-Ribose 5-phosphate <=> AMP + 5-Phospho-alpha-D-ribose 1-diphosphate (R01049, EC 2.7.6.1). Catalysed by ribose-phosphate pyrophosphokinase: prs (GJR95_22870).
  Thiosulfate <=> Sulfate. Thiosulfate + 5 H2O + 8 Ferricytochrome c <=> 2 Sulfate + 8 Ferrocytochrome c + 10 H+ (R10151). Catalysed by sulfane dehydrogenase subunit SoxC: soxC (GJR95_32705); S-disulfanyl-L-cysteine oxidoreductase SoxD: GJR95_32700.
  Plastoquinol + Oxidized plastocyanin => Plastoquinone + Reduced plastocyanin. Plastoquinol + 2 Oxidized plastocyanin + 2 H+ <=> Plastoquinone + 2 Reduced plastocyanin + 4 H+ (R03817, EC 7.1.1.6). Catalysed by cytochrome b6-f complex iron-sulfur subunit: GJR95_06855.
  2-Oxoadipate <=> Glutaryl-CoA. 2-Oxoadipate + CoA + NAD+ <=> Glutaryl-CoA + CO2 + NADH + H+ (R01933, EC 1.2.1.-). Catalysed by dihydrolipoyl dehydrogenase: lpdA; 2-oxoglutarate dehydrogenase E2 component (dihydrolipoamide succinyltransferase): odhB, GJR95_31060.
  Malonyl-[acyl-carrier protein] + Hexadecanoyl-[acp] <=> 3-Oxostearoyl-[acp]. Hexadecanoyl-[acp] + Malonyl-[acyl-carrier protein] <=> 3-Oxostearoyl-[acp] + Acyl-carrier protein + CO2 (R07762, EC 2.3.1.179). Catalysed by 3-oxoacyl-[acyl-carrier-protein] synthase II: GJR95_14890, GJR95_14900, fabF.
  3-Oxostearoyl-[acp] <=> (3R)-3-Hydroxyoctadecanoyl-[acyl-carrier protein]. 3-Oxostearoyl-[acp] + NADPH + H+ <=> (3R)-3-Hydroxyoctadecanoyl-[acyl-carrier protein] + NADP+ (R07763, EC 1.1.1.100). Catalysed by 3-oxoacyl-[acyl-carrier protein] reductase: GJR95_02670, GJR95_02675, GJR95_07415, GJR95_13845, GJR95_23550, fabG, GJR95_34170, GJR95_37995.
  (3R)-3-Hydroxyoctadecanoyl-[acyl-carrier protein] <=> (2E)-Octadecenoyl-[acp]. (3R)-3-Hydroxyoctadecanoyl-[acyl-carrier protein] <=> (2E)-Octadecenoyl-[acp] + H2O (R07764, EC 2.3.1.-, 4.2.1.-). Catalysed by 3-hydroxyacyl-[acyl-carrier-protein] dehydratase: GJR95_14895.
  (2E)-Octadecenoyl-[acp] <=> Octadecanoyl-[acyl-carrier protein]. (2E)-Octadecenoyl-[acp] + NADH + H+ <=> Octadecanoyl-[acyl-carrier protein] + NAD+ (R07765, EC 1.3.1.9). Catalysed by enoyl-[acyl-carrier protein] reductase I: GJR95_30560.
  Retinol <=> Retinal. Retinol + NAD+ <=> Retinal + NADH + H+ (R02124, EC 1.1.1.1). Catalysed by alcohol dehydrogenase, propanol-preferring: adhP (GJR95_11240).
  Links beta-Carotene and Zeaxanthin. beta-Carotene + 4 Reduced ferredoxin + 2 H+ + 2 Oxygen <=> Zeaxanthin + 4 Oxidized ferredoxin + 2 H2O (R09747, EC 1.14.15.24). Catalysed by beta-carotene 3-hydroxylase: GJR95_27815.
  CoA <=> Acyl-carrier protein. CoA + Apo-[acyl-carrier protein] <=> Adenosine 3',5'-bisphosphate + Acyl-carrier protein (R01625, EC 2.7.8.-). Catalysed by 4'-phosphopantetheinyl transferase: GJR95_14865, GJR95_16855.
  Acyl-carrier protein <=> Pantetheine 4'-phosphate. Acyl-carrier protein + H2O <=> Pantetheine 4'-phosphate + Apo-[acyl-carrier protein] (R01623, EC 3.1.4.14). Catalysed by acyl carrier protein phosphodiesterase: GJR95_01850.
  Hexadecanoyl-[acp] <=> Hexadecenoyl-[acyl-carrier protein]. Hexadecanoyl-[acp] + 2 Reduced ferredoxin + Oxygen + 2 H+ <=> Hexadecenoyl-[acyl-carrier protein] + 2 Oxidized ferredoxin + 2 H2O (R08161, EC 1.14.19.2). Catalysed by acyl-[acyl-carrier protein] desaturase: GJR95_05120.
  Acetoacetyl-CoA <=> Acetoacetate. Succinyl-CoA + Acetoacetate <=> Succinate + Acetoacetyl-CoA (R00410, EC 2.8.3.5). Catalysed by 3-oxoacid CoA-transferase: GJR95_37925.
  Acetoacetyl-CoA <=> Acetoacetate. ATP + Acetoacetate + CoA <=> AMP + Diphosphate + Acetoacetyl-CoA (R01357, EC 6.2.1.16). Catalysed by acetoacetyl-CoA synthetase: GJR95_29520.
  Acetoacetyl-CoA <=> (S)-3-Hydroxybutanoyl-CoA. (S)-3-Hydroxybutanoyl-CoA + NADP+ <=> Acetoacetyl-CoA + NADPH + H+ (R01976, EC 1.1.1.157). Catalysed by 3-hydroxybutyryl-CoA dehydrogenase: GJR95_25720.
  (S)-3-Hydroxybutanoyl-CoA <=> (R)-3-Hydroxybutanoyl-CoA (R03276, EC 5.1.2.3). Catalysed by 3-hydroxyacyl-CoA dehydrogenase / enoyl-CoA hydratase / 3-hydroxybutyryl-CoA epimerase: GJR95_04205.
  Episterol <=> 5,7,24(28)-Ergostatrienol. Episterol + 2 Ferrocytochrome b5 + Oxygen + 2 H+ <=> 5,7,24(28)-Ergostatrienol + 2 Ferricytochrome b5 + 2 H2O (R07505). Catalysed by Delta7-sterol 5-desaturase: GJR95_20500.
  3-Oxopropanoate <=> beta-Alanine. beta-Alanine + 2-Oxoglutarate <=> 3-Oxopropanoate + L-Glutamate (R00908, EC 2.6.1.55). Catalysed by taurine---2-oxoglutarate transaminase: GJR95_03865.
  Propanoyl-CoA <=> Propanoyl phosphate. Propanoyl-CoA + Orthophosphate <=> Propanoyl phosphate + CoA (R00921, EC 2.3.1.8). Catalysed by phosphate acetyltransferase: GJR95_16890.
  Propanoyl-CoA <=> 2-Methylacetoacetyl-CoA. Propanoyl-CoA + Acetyl-CoA <=> CoA + 2-Methylacetoacetyl-CoA (R00927, EC 2.3.1.16). Catalysed by acetyl-CoA acyltransferase: GJR95_27105.
  L-Glutamate <=> L-Glutamine. L-Glutamine + H2O <=> L-Glutamate + Ammonia (R00256, EC 3.5.1.2, 6.3.5.5). Catalysed by carbamoyl-phosphate synthase large subunit: carB; carbamoyl-phosphate synthase small subunit: carA; phosphoribosylformylglycinamidine synthase subunit PurQ / glutaminase: purQ.
  2-Oxoglutaramate <=> 2-Oxoglutarate. 2-Oxoglutaramate + H2O <=> 2-Oxoglutarate + Ammonia (R00269, EC 3.5.1.3). Catalysed by omega-amidase: GJR95_10470.
  L-Glutamate <=> D-Glutamate (R00260, EC 5.1.1.3). Catalysed by glutamate racemase: murI (GJR95_23350).
  2-Oxoglutarate <=> L-Glutamate. 2 L-Glutamate + NADP+ <=> L-Glutamine + 2-Oxoglutarate + NADPH + H+ (R00114, EC 1.4.1.13). Catalysed by glutamate synthase (NADPH) large chain: gltB; glutamate synthase (NADPH) small chain: gltD.
  L-Glutamate <=> (S)-1-Pyrroline-5-carboxylate. (S)-1-Pyrroline-5-carboxylate + NAD+ + 2 H2O <=> L-Glutamate + NADH + H+ (R00707, EC 1.2.1.88). Catalysed by 1-pyrroline-5-carboxylate dehydrogenase: pruA.
  2-Oxoglutarate <=> L-Glutamate. L-Glutamate + NAD+ + H2O <=> 2-Oxoglutarate + Ammonia + NADH + H+ (R00243, EC 1.4.1.3). Catalysed by glutamate dehydrogenase (NAD(P)+): GJR95_30425.
  2-Hydroxy-3-oxopropanoate <=> 2-Dehydro-3-deoxy-D-glucarate. 2-Hydroxy-3-oxopropanoate + Pyruvate <=> 2-Dehydro-3-deoxy-D-glucarate (R03277, EC 4.1.2.20). Catalysed by 2-dehydro-3-deoxyglucarate aldolase: GJR95_38510.
  (4R)-4-Hydroxy-2-oxoglutarate <=> L-erythro-4-Hydroxyglutamate. L-erythro-4-Hydroxyglutamate + 2-Oxoglutarate <=> (4R)-4-Hydroxy-2-oxoglutarate + L-Glutamate (R05052, EC 2.6.1.1). Catalysed by aspartate aminotransferase: GJR95_38385.
  L-erythro-4-Hydroxyglutamate <=> L-1-Pyrroline-3-hydroxy-5-carboxylate. L-1-Pyrroline-3-hydroxy-5-carboxylate + NAD+ + 2 H2O <=> L-erythro-4-Hydroxyglutamate + NADH + H+ (R04444, EC 1.2.1.88). Catalysed by 1-pyrroline-5-carboxylate dehydrogenase: pruA.
  L-erythro-4-Hydroxyglutamate <=> L-1-Pyrroline-3-hydroxy-5-carboxylate. L-1-Pyrroline-3-hydroxy-5-carboxylate + NADP+ + 2 H2O <=> L-erythro-4-Hydroxyglutamate + NADPH + H+ (R04445, EC 1.2.1.88). Catalysed by 1-pyrroline-5-carboxylate dehydrogenase: pruA.
  L-erythro-4-Hydroxyglutamate <=> L-4-Hydroxyglutamate semialdehyde. L-erythro-4-Hydroxyglutamate + NADH + H+ <=> L-4-Hydroxyglutamate semialdehyde + NAD+ + H2O (R05051, EC 1.2.1.88). Catalysed by 1-pyrroline-5-carboxylate dehydrogenase: pruA.
  Hydroxypyruvate <=> 2-Hydroxy-3-oxopropanoate (R01394, EC 5.3.1.22). Catalysed by hydroxypyruvate isomerase: GJR95_38900, GJR95_39725.
  Glycine <=> L-2-Amino-3-oxobutanoic acid. Acetyl-CoA + Glycine <=> CoA + L-2-Amino-3-oxobutanoic acid (R00371, EC 2.3.1.29). Catalysed by glycine C-acetyltransferase: kbl (GJR95_00100), GJR95_13870, GJR95_37170.
  Glycine <=> L-Threonine. L-Threonine <=> Glycine + Acetaldehyde (R00751, EC 4.1.2.48). Catalysed by threonine aldolase: GJR95_17745.
  alpha-Aminopropiononitrile <=> Alanine. alpha-Aminopropiononitrile + 2 H2O <=> Alanine + Ammonia (R03542, EC 3.5.5.1). Catalysed by nitrilase: GJR95_23500, GJR95_33280.
  gamma-Amino-gamma-cyanobutanoate <=> Glutamate. gamma-Amino-gamma-cyanobutanoate + 2 H2O <=> Glutamate + Ammonia (R01887, EC 3.5.5.1). Catalysed by nitrilase: GJR95_23500, GJR95_33280.
  Acetate <=> Acetyl adenylate. ATP + Acetate <=> Diphosphate + Acetyl adenylate (R00316, EC 6.2.1.1). Catalysed by acetyl-CoA synthetase: acs.
  Acetyl adenylate <=> Acetyl-CoA. Acetyl adenylate + CoA <=> AMP + Acetyl-CoA (R00236, EC 6.2.1.1). Catalysed by acetyl-CoA synthetase: acs.
  Acetaldehyde <=> Acetate. Acetaldehyde + NAD+ + H2O <=> Acetate + NADH + H+ (R00710, EC 1.2.1.3). Catalysed by aldehyde dehydrogenase (NAD+): GJR95_06730, GJR95_12265.
  Acetaldehyde <=> Acetate. Acetaldehyde + NADP+ + H2O <=> Acetate + NADPH + H+ (R00711, EC 1.2.1.-). Catalysed by aldehyde dehydrogenase: GJR95_30815.
  alpha-D-Ribose 1,2-cyclic phosphate 5-phosphate <=> D-Ribose 1,5-bisphosphate. alpha-D-Ribose 1,2-cyclic phosphate 5-phosphate + H2O <=> D-Ribose 1,5-bisphosphate (R10205, EC 3.1.4.55). Catalysed by phosphoribosyl 1,2-cyclic phosphate phosphodiesterase: GJR95_12400.
  D-Ribose 1,5-bisphosphate <=> 5-Phospho-alpha-D-ribose 1-diphosphate. D-Ribose 1,5-bisphosphate + ATP <=> 5-Phospho-alpha-D-ribose 1-diphosphate + ADP (R06836, EC 2.7.4.23). Catalysed by ribose 1,5-bisphosphokinase: phnN (GJR95_04120).
